De Novo Triacylglycerol Biosynthesis TG(i-24:0/i-13:0/13:0) (SMP0149849, PW151518)

Organism: Mus musculus
Category: Metabolite Pathway / Metabolic
Propagated by homology from PW043907

Description:
A triglyceride (TG, triacylglycerol, TAG, or triacylglyceride) is an ester derived from glycerol and three fatty acids. Triglycerides are the main constituents of body fat in humans and other animals, as well as vegetable fat. They are also present in the blood to enable the bidirectional transference of adipose fat and blood glucose from the liver, and are a major component of human skin oils. (Wikipedia) De novo biosynthesis of triglycerides is also known as the phosphatidic acid pathway, and it is mainly associated with the liver and adipose tissue. All membrane-localized enzymes are coloured dark green in the image. First, dihydroxyacetone phosphate (or glycerone phosphate) from glycolysis is used by the cytosolic enzyme glycerol-3-phosphate dehydrogenase [NAD(+)] to synthesize sn-glycerol 3-phosphate. Second, the mitochondrial outer membrane enzyme glycerol-3-phosphate acyltransferase esterifies an acyl-group to the sn-1 position of sn-glycerol 3-phosphate to form 1-acyl-sn-glycerol 3-phosphate (lysophosphatidic acid or LPA). The next three steps are localized to the endoplasmic reticulum membrane. The enzyme 1-acyl-sn-glycerol-3-phosphate acyltransferase converts LPA into phosphatidic acid (1,2-diacyl-sn-glycerol 3-phosphate) by esterifying an acyl-group to the sn-2 position of the glycerol backbone. Next, magnesium-dependent phosphatidate phosphatase catalyzes the conversion of phosphatidic acid into diacylglycerol. Last, the enzyme diacylglycerol O-acyltransferase synthesizes triacylglycerol from diacylglycerol and a fatty acyl-CoA.

Proteins:
Glycerol-3-phosphate dehydrogenase [NAD(+)], cytoplasmic (Gpd1, P13707)

Metabolites:
Coenzyme A; DG(i-24:0/i-13:0/0:0); Dihydroxyacetone phosphate; Glycerol 3-phosphate; Hydrogen Ion; Isotetracosanoyl-CoA; Isotridecanoyl-CoA; LysoPA(i-24:0/0:0); NAD; NADH; PA(i-24:0/i-13:0); Phosphate; TG(i-24:0/i-13:0/13:0); Tridecanoyl-CoA; Water

Reactions among these elements:
1. Dihydroxyacetone phosphate + NADH => Glycerol 3-phosphate + NAD; enzyme: Glycerol-3-phosphate dehydrogenase [NAD(+)], cytoplasmic (Gpd1)
2. Isotetracosanoyl-CoA + Glycerol 3-phosphate => Coenzyme A + LysoPA(i-24:0/0:0); enzyme: Glycerol-3-phosphate acyltransferase (Gpam)
3. LysoPA(i-24:0/0:0) + Isotridecanoyl-CoA => Coenzyme A + PA(i-24:0/i-13:0); enzyme: 1-Acyl-sn-glycerol-3-phosphate acyltransferase (Agpat2)
4. PA(i-24:0/i-13:0) + Water => DG(i-24:0/i-13:0/0:0) + Phosphate; enzyme: Phosphatidate phosphatase (Lpin1)
5. DG(i-24:0/i-13:0/0:0) + Tridecanoyl-CoA => TG(i-24:0/i-13:0/13:0) + Coenzyme A; enzyme: Diacylglycerol O-acyltransferase

References:
PMID 3027100, PMID 3755721, PMID 3015943, PMID 1721057, PMID 16682971, PMID 16141072, PMID 9299423, PMID 14656967, PMID 15367102, PMID 11792863, PMID 11138012, PMID 9789033